Cardiolipin Biosynthesis CL(14:0/14:1(9Z)/18:1(11Z)/24:1(11Z)) (PW008621)

Organism: Saccharomyces cerevisiae S288C
Source: YMDB

Reactions of these enzymes among the pathway's metabolites
1. PA(14:0/14:1(9Z)) + Hydrogen Ion + Cytidine triphosphate => Pyrophosphate + CDP-DG(14:0/14:1(9Z)); enzyme: Phosphatidate cytidylyltransferase (CDS1), Phosphatidate cytidylyltransferase, mitochondrial (TAM41)
2. CDP-DG(14:0/14:1(9Z)) + Glycerol 3-phosphate => PGP(16:0/16:0) + Hydrogen Ion + Cytidine monophosphate; enzyme: CDP-diacylglycerol--glycerol-3-phosphate 3-phosphatidyltransferase (PGS1)
3. PGP(16:0/16:0) + water => phosphate + PG(16:0/16:0); enzyme: Phosphatidylglycerophosphatase GEP4, mitochondrial (GEP4)
4. PG(16:0/16:0) + CDP-DG(18:1(11Z)/24:1(11Z)) => Cytidine monophosphate + Hydrogen Ion + CL(14:0/14:1(9Z)/18:1(11Z)/24:1(11Z)); enzyme: Cardiolipin synthase (CRD1)
5. CL(14:0/14:1(9Z)/18:1(11Z)/24:1(11Z)) => 1-MLCL(0:0/16:0/16:0/16:0); enzyme: Cld1p (N1P9W4)
6. 2-MLCL(16:0/16:0/16:0/0:0) => CL(14:0/14:1(9Z)/18:1(11Z)/24:1(11Z)); enzyme: Taz1p (N1NWI7)

Proteins
Probable 1-acyl-sn-glycerol-3-phosphate acyltransferase (SLC1, YDL052C, P33333); Glycerol-3-phosphate O-acyltransferase 1 (GPT1, YBL011W, P32784); Glycerol-3-phosphate O-acyltransferase 2 (GPT2, YKR067W, P36148); Lysophospholipid acyltransferase (ALE1, YOR175C, Q08548); CDP-diacylglycerol--glycerol-3-phosphate 3-phosphatidyltransferase (PGS1, YCL004W, P25578); Phosphatidate cytidylyltransferase (CDS1, YBR029C, P38221); Cardiolipin synthase (CRD1, YDL142C, Q07560); Lipase 5 (TGL5, YOR081C, Q12043); Lipase 4 (TGL4, YKR089C, P36165); Phosphatidylglycerophosphatase GEP4, mitochondrial (GEP4, YHR100C, P38812); Taz1p (N1NWI7); Cld1p (N1P9W4); Mitochondrial distribution and morphology protein 35 (MDM35, YKL053C-A, O60200); Mitochondrial distribution and morphology protein 10 (MDM10, YAL010C, P18409); Maintenance of mitochondrial morphology protein 1 (MMM1, YLL006W, P41800); Mitochondrial distribution and morphology protein 34 (MDM34, YGL219C, P53083); Phosphatidate cytidylyltransferase, mitochondrial (TAM41, YGR046W, P53230); Protein UPS1, mitochondrial (UPS1, YLR193C, Q05776); Lysophosphatidic acid:oleoyl-CoA acyltransferase 1 (LOA1, YPR139C, Q06508); Mitochondrial distribution and morphology protein 12 (MDM12, YOL009C, Q92328)

Metabolites
Coenzyme A; Glycerol 3-phosphate; Pyrophosphate; LPA(16:0/0:0); Cytidine triphosphate; Palmityl-CoA; Dihydroxyacetone phosphate; Cytidine monophosphate; NADPH; NADP; hexadec-2-enoyl-CoA; palmitoyl-CoA; hydron; water; phosphate; PA(16:0/16:1(9Z)); CL(14:0/14:1(9Z)/18:1(11Z)/24:1(11Z)); 1-MLCL(0:0/16:0/16:0/16:0); 2-MLCL(16:0/16:0/16:0/0:0); CDP-DG(14:0/14:1(9Z)); CDP-DG(18:1(11Z)/24:1(11Z)); PA(14:0/14:1(9Z)); PGP(16:0/16:0); PG(16:0/16:0); Glycerone phosphate